AGORA2 Pseudomonas fluorescens A506: CoA synthesis
Organism: Pseudomonas fluorescens A506
11 reactions and 11 genes.
Reactions are grouped by the subsystem they have in other AGORA2 strains.

1. 3-methyl-2-oxobutanoate hydroxymethyltransferase (MOHMT), EC 2.1.2.11
   3-methyl-2-oxobutanoate + H2O + 5,10-Methylenetetrahydrofolate → 2-Dehydropantoate + 5,6,7,8-Tetrahydrofolate  (cytoplasm)
   Genes: PFLA506_RS22405
   MetaNetX MNXR3626

2. 2 dehydropantoate 2 reductase (DPRr), EC 1.1.1.169
   2-Dehydropantoate + H+ + NADPH ⇌ NADP+ + (R)-Pantoate  (cytoplasm)
   Genes: PFLA506_RS22295 or PFLA506_RS20920 or PFLA506_RS08675
   MetaNetX MNXR1788

3. pantothenate synthase (PANTS), EC 6.3.2.1
   beta-alanine + ATP + (R)-Pantoate → AMP + H+ + (R)-Pantothenate + Diphosphate  (cytoplasm)
   Genes: PFLA506_RS22410
   MetaNetX MNXR4088

4. Pantothenate Kinase (PNTK), EC 2.7.1.33
   ATP + (R)-Pantothenate → D-4-Phosphopantothenate + ADP + H+  (cytoplasm)
   Genes: PFLA506_RS23940
   Rhea 16376; KEGG R03018; MetaNetX MNXR103050

5. Phosphopantothenate-Cysteine Ligase (PPNCL3), EC 6.3.2.-, 6.3.2.5
   D-4-Phosphopantothenate + ATP + L-cysteine → N-((R)-4-Phosphopantothenoyl)-L-cysteine + AMP + H+ + Diphosphate  (cytoplasm)
   Genes: PFLA506_RS26030
   Rhea 25159; KEGG R04230; MetaNetX MNXR103120

6. Phosphopantothenoylcysteine Decarboxylase (PPCDC), EC 4.1.1.36
   N-((R)-4-Phosphopantothenoyl)-L-cysteine + H+ → CO2 + Pantetheine 4-phosphate  (cytoplasm)
   Genes: PFLA506_RS26030 and PFLA506_RS26030
   Rhea 16796; KEGG R03269; MetaNetX MNXR103098

7. Phosphopantetheine Adenylyltransferase (Ec 2.7.7.3) (PTPAT)
   ATP + H+ + Pantetheine 4-phosphate → Dephospho-CoA + Diphosphate  (cytoplasm)
   Genes: PFLA506_RS25160
   MetaNetX MNXR4514

8. Dephospho Coenzyme A Kinase (DPCOAK), EC 2.7.1.24
   ATP + Dephospho-CoA → ADP + CoA + H+  (cytoplasm)
   Genes: PFLA506_RS03885
   Rhea 18248; KEGG R00130; MetaNetX MNXR97762

9. (R)-4-Phosphopantothenate:L-Cysteine Ligase Ec:6.3.2.5 (r0671)
   D-4-Phosphopantothenate + CTP + L-cysteine → N-((R)-4-Phosphopantothenoyl)-L-cysteine + CMP + H+ + Diphosphate  (cytoplasm)
   Genes: PFLA506_RS26030
   MetaNetX MNXR4400

10. acyl-carrier protein synthase (ACPS1), EC 2.7.8.7
   apoprotein + CoA → acyl carrier protein + H+ + adenosine 3,5-bismonophosphate(4-)  (cytoplasm)
   Genes: PFLA506_RS19905
   MetaNetX MNXR81542

11. [acyl-carrier-protein] phosphodiesterase (ACPpds), EC 3.1.4.14
   acyl carrier protein + H2O → apoprotein + H+ + Pantetheine 4-phosphate  (cytoplasm)
   Genes: PFLA506_RS06675
   MetaNetX MNXR81549

Genes: PFLA506_RS19905, PFLA506_RS06675, PFLA506_RS03885, PFLA506_RS22295, PFLA506_RS20920, PFLA506_RS08675, PFLA506_RS22405, PFLA506_RS22410, PFLA506_RS23940, PFLA506_RS26030, PFLA506_RS25160